Path2Models BMID000000140858: Aminoacyl-tRNA biosynthesis
Organism: Schizosaccharomyces pombe (strain 972 / ATCC 24843)
24 reactions and 38 genes.
The model assigns no subsystems; reactions are grouped by the KEGG pathway of their KEGG reaction, so a group may be only a fragment of its pathway. Arrows are two-way because the pipeline did not curate directions.

- (6S)-5,6,7,8-tetrahydrofolate + N-formylmethionyl-tRNA(fMet) <=> 10-formyltetrahydrofolate(2-) + Met-tRNA(Met) in the intracellular. 10-Formyltetrahydrofolate:L-methionyl-tRNA N-formyltransferase (EC 2.1.2.9), encoded by fmt1.
- H(+) + diphosphate(3-) + AMP + Met-tRNA(Met) <=> ATP + L-methionine zwitterion + tRNA(Met) in the intracellular. L-Methionine:tRNAMet ligase (AMP-forming) (EC 6.1.1.10), encoded by msm1 or rar1.
- H(+) + ATP + L-cysteine zwitterion + tRNA(Cys) <=> diphosphate(3-) + AMP + L-cysteinyl-tRNA(Cys) in the intracellular. L-Cysteine:tRNA(Cys) ligase (AMP-forming) (EC 6.1.1.16), encoded by SPOM_SPAC29E6.06C.
- ATP + L-glutamate + tRNA(Glu) <=> diphosphate(3-) + AMP + L-glutamyl-tRNA(Glu) in the intracellular. L-glutamate:tRNA(Glu) ligase (AMP-forming) (EC 6.1.1.17, 6.1.1.24), encoded by gus1 or mse1.
- H2O + ATP + L-glutamine zwitterion + L-glutamyl-tRNA(Glu) <=> 2 H(+) + ADP + L-glutamate + Gln-tRNA(Gln) + phosphate in the intracellular. Glu-tRNA(Gln):L-glutamine amido-ligase(ADP-forming) (EC 6.3.5.7), encoded by gta2 or gta1.
- H(+) + diphosphate(3-) + AMP + Gln-tRNA(Gln) <=> ATP + L-glutamine zwitterion + tRNA(Gln) in the intracellular. L-Glutamine:tRNA(Gln) ligase (AMP-forming) (EC 6.1.1.18), encoded by qrs1.
- H2O + ATP + L-glutamine zwitterion + L-aspartyl-tRNA(Asn) <=> 2 H(+) + ADP + L-glutamate + Asn-tRNA(Asn) + phosphate in the intracellular. Asp-tRNA(Asn):L-glutamine amido-ligase (ADP-forming) (EC 6.3.5.6), encoded by gta2 or gta1.
- H(+) + diphosphate(3-) + AMP + Asn-tRNA(Asn) <=> L-asparagine zwitterion + ATP + tRNA(Asn) in the intracellular. L-Asparagine:tRNA(Asn) ligase (AMP-forming) (EC 6.1.1.22), encoded by slm5 or nrs1.
- H(+) + diphosphate(3-) + AMP + L-isoleucyl-tRNA(Ile) <=> L-isoleucine zwitterion + ATP + tRNA(Ile) in the intracellular. L-Isoleucine:tRNA(Ile) ligase (AMP-forming) (EC 6.1.1.5), encoded by irs1 or ism1.
- H(+) + diphosphate(3-) + AMP + L-histidyl-tRNA(His) <=> L-histidine zwitterion + ATP + tRNA(His) in the intracellular. L-Histidine:tRNA(His) ligase (AMP-forming) (EC 6.1.1.21), encoded by hrs1.
- H(+) + diphosphate(3-) + AMP + L-phenylalanyl-tRNA(Phe) <=> ATP + tRNA(Phe) + L-phenylalanine in the intracellular. L-Phenylalanine:tRNA(Ala) ligase (AMP-forming) (EC 6.1.1.20), encoded by frs1 or frs2 or msf1.
- 2 H(+) + diphosphate(3-) + AMP + Arg-tRNA(Arg) <=> ATP + L-argininium(1+) + tRNA(Arg) in the intracellular. L-Arginine:tRNA(Arg) ligase (AMP-forming) (EC 6.1.1.19), encoded by mrs1.
- H(+) + diphosphate(3-) + AMP + glycyl-tRNA(Gly) <=> glycine + ATP + tRNA(Gly) in the intracellular. glycine:tRNA(Gly) ligase (AMP-forming) (EC 6.1.1.14), encoded by grs1.
- ATP + L-aspartate(1-) + tRNA(Asp) <=> diphosphate(3-) + AMP + L-aspartyl-tRNA(Asn) in the intracellular. L-Aspartate:tRNA(Asp) ligase (AMP-forming) (EC 6.1.1.12, 6.1.1.23), encoded by drs1 or dar2.
- H(+) + diphosphate(3-) + AMP + L-seryl-tRNA(Ser) <=> ATP + L-serine + tRNA(Ser) in the intracellular. L-Serine:tRNA(Ser) ligase (AMP-forming) (EC 6.1.1.11), encoded by dia4 or srs1.
- H(+) + ATP + L-serine + tRNA(Sec) <=> diphosphate(3-) + AMP + L-seryl-tRNA(Sec) in the intracellular. L-serine:tRNASec ligase (AMP-forming) (EC 6.1.1.11), encoded by dia4 or srs1.
- H(+) + diphosphate(3-) + AMP + L-valyl-tRNA(Val) <=> L-valine zwitterion + ATP + tRNA(Val) in the intracellular. L-Valine:tRNAVal ligase (AMP-forming) (EC 6.1.1.9), encoded by vrs2 or vrs1.
- H(+) + diphosphate(3-) + AMP + Ala-tRNA(Ala) <=> ATP + L-alanine zwitterion + tRNA(Ala) in the intracellular. L-Alanine:tRNA(Ala) ligase (AMP-forming) (EC 6.1.1.7), encoded by ala1.
- H(+) + ATP + L-lysinium(1+) + MNXM95609 <=> diphosphate(3-) + AMP + L-lysyl-tRNA(Lys) in the intracellular. L-Lysine:tRNALys ligase (AMP-forming) (EC 6.1.1.6), encoded by krs1 or msk1.
- H(+) + diphosphate(3-) + AMP + Leu-tRNA(Leu) <=> L-leucine zwitterion + ATP + tRNA(Leu) in the intracellular. L-Leucine:tRNA(Leu) ligase (AMP-forming) (EC 6.1.1.4), encoded by lrs1 or SPOM_SPAC4G8.09.
- H(+) + diphosphate(3-) + AMP + L-threonyl-tRNA(Thr) <=> L-threonine zwitterion + ATP + tRNA(Thr) in the intracellular. L-Threonine:tRNA(Thr) ligase (AMP-forming) (EC 6.1.1.3), encoded by SPOM_SPAC24C9.09 or trs1.
- H(+) + diphosphate(3-) + AMP + L-tryptophyl-tRNA(Trp) <=> ATP + tRNA(Trp) + L-tryptophan zwitterion in the intracellular. L-Tryptophan -tRNA(Trp) ligase (AMP-forming) (EC 6.1.1.2), encoded by wrs1 or msw1.
- H(+) + diphosphate(3-) + AMP + L-tyrosyl-tRNA(Tyr) <=> ATP + L-tyrosine zwitterion + tRNA(Tyr) in the intracellular. L-Tyrosine:tRNA(Tyr) ligase (AMP-forming) (EC 6.1.1.1), encoded by yrs1 or SPOM_SPCC576.06C.
- H(+) + diphosphate(3-) + AMP + L-prolyl-tRNA(Pro) <=> L-proline + ATP + tRNA(Pro) in the intracellular. L-proline:tRNA(Pro) ligase (AMP-forming) (EC 6.1.1.15), encoded by prs1 or SPOM_SPBC24C6.03.